Path2Models BMID000000140552: Taurine and hypotaurine metabolism
Organism: Ureaplasma parvum serovar 3 (strain ATCC 27815 / 27 / NCTC 11736)
2 reactions and 4 genes.
The model assigns no subsystems; reactions are grouped by the KEGG pathway of their KEGG reaction, so a group may be only a fragment of its pathway. Arrows are two-way because the pipeline did not curate directions.

1. acetyl-CoA:phosphate acetyltransferase (MNXR4502_i), EC 2.3.1.8
   CoA + acetyl phosphate(2-) ⇌ acetyl-CoA(4-) + phosphate  (intracellular)
   Genes: UPA3_RS00345 [UPA3_0065] or MetaCyc_GHAZ_65_MONOMER
   KEGG R00230

2. ATP:acetate phosphotransferase (MNXR390_i), EC 2.7.2.1, 2.7.2.15
   acetyl phosphate(2-) + ADP ⇌ acetate + ATP  (intracellular)
   Genes: UPA3_RS02510 [UPA3_0502] or MetaCyc_GHAZ_505_MONOMER
   KEGG R00315